One subsystem of miBC2022_Adlercreutzia_agrestimuris_DSM109821-draft (thh32/MiMiC2), a genome-scale metabolic model of an organism or community that the file does not name: 3 reactions and 3 genes.

1. ATP:choline phosphotransferase, EC 2.7.1.32
   ATP + Choline → H+ + ADP + Phosphocholine  (cytosol)
   Genes: NODE_3_length_287758_cov_510.490171_1301_2866 or NODE_5_length_122310_cov_510.707076_115356_113827

2. CTP:choline-phosphate cytidylyltransferase, EC 2.7.7.15
   CTP + Phosphocholine ⇌ PPi + CDPcholine  (cytosol)
   Genes: NODE_3_length_287758_cov_510.490171_1301_2866 or NODE_5_length_122310_cov_510.707076_115356_113881

3. CTP:choline-phosphate cytidylyltransferase, EC 2.7.7.15
   CTP + 2-Trimethylaminoethylphosphonate ⇌ PPi + CMP-2-trimethylaminoethylphosphonate  (cytosol)
   Genes: NODE_3_length_287758_cov_510.490171_1301_2866 or NODE_5_length_122310_cov_510.707076_115356_113881

Subsystem: plasmalogen biosynthesis I (aerobic)